793_or_mb1_mdr_rdr_dp_mb2_lib_bz_fix (JorgeAEP/JorgeEspejel_MasterThesis): Cofactor and Prosthetic Group Metabolism
Organism: an organism or community that the file does not name
4 reactions and 10 genes.
The model file names no subsystems; reactions are grouped by the subsystem or pathway that their identifiers have in BiGG, VMH, KEGG or MetaCyc, so a group may be only a fragment of its pathway.

1. Staphyloferrin A Mediated Iron Acquisition (SMIA1)
   Iron (Fe3+) + Staphyloferrin A ⇌ Iron bound extracellular staphyloferrin A  (extracellular space)
   Genes: COIDJP_01064 and COIDJP_01066 and COIDJP_04743

2. Staphyloferrin B Mediated Iron Acquisition (SMIB1)
   Iron (Fe3+) + Staphyloferrin B ⇌ Iron bound extracellular staphyloferrin B  (extracellular space)
   Genes: COIDJP_01064 and COIDJP_01066 and COIDJP_04743

3. O-succinylbenzoate-CoA ligase (SUCBZL_1)
   ATP + CoA + O-Succinylbenzoate → AMP + Diphosphate + O-Succinylbenzoyl-CoA  (cytosol)

4. Hydrogen peroxide reductase (thioredoxin) (THIORDXi), EC 1.11.1.15, 1.11.1.16
   Hydrogen peroxide + Reduced thioredoxin → 2 H2O + Oxidized thioredoxin  (cytosol)
   Genes: COIDJP_00421 or COIDJP_03576 or (COIDJP_00102 and COIDJP_00421) or (COIDJP_00102 and COIDJP_03576) or (COIDJP_03890 and COIDJP_04901) or (COIDJP_03890 and COIDJP_05568) or (COIDJP_03890 and COIDJP_06007)
   MetaNetX MNXR104815